One subsystem of iMM904 (areias03/tmCOM), a genome-scale metabolic model of Saccharomyces cerevisiae S288C: 3 reactions and 3 genes.

reaction | equation | compartment | EC | gene rule | PMID
carnitine O aceyltransferase mitochondrial | Coenzyme A + O Acetylcarnitine <-> Acetyl CoA + L Carnitine | mitochondria | 2.3.1.7 | CAT2 [YML042W] | -
carnitine O acetyltransferase | L Carnitine + Acetyl CoA <-> Coenzyme A + O Acetylcarnitine | cytosol | 2.3.1.7 | YAT1 [YAR035W] or YAT2 [YER024W] | -
carnitine O acetyltransferase reverse direction peroxisomal | Acetyl CoA + L Carnitine <-> O Acetylcarnitine + Coenzyme A | peroxisome | 2.3.1.7 | CAT2 [YML042W] | -

Subsystem: Fatty Acid Metabolism